Unassigned in an organism or community that the file does not name
Subsystem of iHol (Cecilio8422/iHol_GSMM), a genome-scale metabolic model of an organism or community that the file does not name. It holds 7 reactions and 4 genes.

1. glutathione peridoxase, EC 1.11.1.9
   2 Reduced glutathione + Hydrogen peroxide → Oxidized glutathione + 2 H2O  (boundary)
   Genes: RBRH_03596

2. HCO3 equilibration reaction, EC 4.2.1.1
   CO2 + H2O ⇌ H+ + Bicarbonate  (boundary)
   Genes: RBRH_03106

3. aconitate isomerase (spontaneous), EC 5.3.3.7
   trans-Aconitate ⇌ cis-Aconitate  (boundary)
   Genes: none (spontaneous)

4. ATP maintenance requirement, EC 3.6.1.15, 3.6.1.3, 3.6.1.5
   ATP + H2O → ADP + H+ + Phosphate  (boundary)

5. DsbA protein reoxidation reaction (aerobic)
   periplasmic protein disulfide isomerase I (reduced) [d] + Ubiquinone-8 [boundary] → periplasmic protein disulfide isomerase I (oxidized) [d] + Ubiquinol-8 [boundary]
   Genes: RBRH_03115 and RBRH_00078

6. DsbA protein reoxidation reaction (anaerobic)
   periplasmic protein disulfide isomerase I (reduced) [d] + Menaquinone 8 [boundary] → periplasmic protein disulfide isomerase I (oxidized) [d] + Menaquinol 8 [boundary]
   Genes: RBRH_03115 and RBRH_00078

7. hydrogen peroxide reductase (thioredoxin), EC 1.11.1.15, 1.11.1.16
   Hydrogen peroxide + Reduced thioredoxin → 2 H2O + Oxidized thioredoxin  (boundary)
   Genes: RBRH_03596

Genes: RBRH_03596, RBRH_03106, RBRH_03115, RBRH_00078